One subsystem of Path2Models BMID000000142432, a genome-scale metabolic model of Mycobacterium intracellulare (strain ATCC 13950 / DSM 43223 / JCM 6384 / NCTC 13025 / 3600): 34 reactions and 27 genes.
The model assigns no subsystems; reactions are grouped by the KEGG pathway of their KEGG reaction, so a group may be only a fragment of its pathway. Arrows are two-way because the pipeline did not curate directions.

1. L-Glutamate:ammonia ligase (ADP-forming), EC 6.3.1.2
   H(+) + L-glutamine zwitterion + ADP + phosphate <-> NH4(+) + ATP + L-glutamate  (intracellular)
   Genes: glnA [OCU_22300] or glnA [OCU_22370] or OCU_RS37855 [OCU_26450] or OCU_RS42225 [OCU_35520]

2. L-glutamate:NAD+ oxidoreductase (deaminating), EC 1.4.1.2, 1.4.1.3, 1.4.1.4
   H2O + NAD(+) + L-glutamate <-> H(+) + NADH(2-) + NH4(+) + 2-oxoglutarate  (intracellular)
   Genes: OCU_RS33695 [OCU_17760] or gltB [OCU_01750] or OCU_RS25860 [OCU_01760]

3. L-Glutamate:NADP+ oxidoreductase (deaminating), EC 1.4.1.13, 1.4.1.2, 1.4.1.3, 1.4.1.4
   H2O + NADP(+) + L-glutamate <-> H(+) + NH4(+) + 2-oxoglutarate + NADPH  (intracellular)
   Genes: gltB [OCU_01750] or OCU_RS25860 [OCU_01760] or OCU_RS33695 [OCU_17760]

4. 4-Guanidinobutanamide amidohydrolase, EC 3.5.1.4
   H2O + 4-guanidiniumylbutanamide(1+) <-> 4-guanidinobutanoic acid zwitterion + NH4(+)  (intracellular)
   Genes: OCU_RS32595 [OCU_15590] or OCU_RS34875 [OCU_20260] or OCU_RS42375 [OCU_35820]

5. N-Acetylputrescine:oxygen oxidoreductase(deaminating)(flavin-containing), EC 1.4.3.4
   H(+) + NH4(+) + 4-acetamidobutanal + hydrogen peroxide <-> H(+) + N-acetylputrescinium + H2O + dioxygen  (intracellular)
   Genes: OCU_RS30705 [OCU_11590] or OCU_RS43960 [OCU_39050]

6. L-Arginine,NADPH:oxygen oxidoreductase (nitric-oxide-forming), EC 1.14.13.165, 1.14.13.39
   4 H2O + 2 L-citrulline zwitterion + 2 nitric oxide + 3 NADP(+) <-> H(+) + 4 dioxygen + 3 NADPH + 2 L-argininium(1+)  (intracellular)
   Genes: arcA [OCU_09980]

7. 2-(Nomega-L-arginino)succinate arginine-lyase (fumarate-forming), EC 4.3.2.1
   L-argininium(1+) + fumarate(2-) <-> (N(omega)-L-arginino)succinate(1-)  (intracellular)
   Genes: argH [OCU_29390]

8. L-Citrulline:L-aspartate ligase (AMP-forming), EC 6.3.4.5
   H(+) + diphosphate(3-) + AMP + (N(omega)-L-arginino)succinate(1-) <-> L-citrulline zwitterion + ATP + L-aspartate(1-)  (intracellular)
   Genes: OCU_RS39270 [OCU_29400]

9. Carbamoyl-phosphate:L-ornithine carbamoyltransferase, EC 2.1.3.3
   H(+) + L-citrulline zwitterion + phosphate <-> L-ornithinium(1+) + carbamoyl phosphate(2-)  (intracellular)
   Genes: argF [OCU_29420]

10. N2-Acetyl-L-ornithine:L-glutamate N-acetyltransferase, EC 2.3.1.35
   L-ornithinium(1+) + N-acetyl-L-glutamate(2-) <-> N(2)-acetyl-L-ornithine zwitterion + L-glutamate  (intracellular)
   Genes: argJ [OCU_29450]

11. N2-Acetyl-L-ornithine amidohydrolase, EC 3.5.1.14, 3.5.1.16
   H2O + N(2)-acetyl-L-ornithine zwitterion <-> L-ornithinium(1+) + acetate  (intracellular)
   Genes: argJ [OCU_29450]

12. (S)-1-pyrroline-5-carboxylate:NAD+ oxidoreductase, EC 1.5.1.-, 1.5.1.12
   2 H2O + (S)-1-pyrroline-5-carboxylate + NAD(+) <-> H(+) + NADH(2-) + L-glutamate  (intracellular)
   Genes: pruA [OCU_12350]

13. (S)-1-pyrroline-5-carboxylate:NADP+ oxidoreductase, EC 1.5.1.12
   2 H2O + (S)-1-pyrroline-5-carboxylate + NADP(+) <-> H(+) + NADPH + L-glutamate  (intracellular)
   Genes: pruA [OCU_12350]

14. acetyl-CoA:L-glutamate N-acetyltransferase, EC 2.1.4.1, 2.3.1.1
   H(+) + CoA + N-acetyl-L-glutamate(2-) <-> acetyl-CoA(4-) + L-glutamate  (intracellular)
   Genes: argJ [OCU_29450] or OCU_RS41825 [OCU_34710]

15. L-Glutamate 5-semialdehyde:NAD+ oxidoreductase, EC 1.5.1.12
   H2O + L-glutamic 5-semialdehyde zwitterion + NAD(+) <-> 2 H(+) + NADH(2-) + L-glutamate  (intracellular)
   Genes: pruA [OCU_12350]

16. ATP:L-glutamate 5-phosphotransferase, EC 2.7.2.11
   ATP + L-glutamate <-> L-gamma-glutamyl phosphate(2-) + ADP  (intracellular)
   Genes: proB [OCU_18120]

17. L-glutamate-5-semialdehyde:NADP+ 5-oxidoreductase (phosphorylating), EC 1.2.1.41
   H(+) + L-gamma-glutamyl phosphate(2-) + NADPH <-> L-glutamic 5-semialdehyde zwitterion + NADP(+) + phosphate  (intracellular)
   Genes: OCU_RS33920 [OCU_18220]

18. N-acetyl-L-glutamate-5-semialdehyde:NADP+ 5-oxidoreductase (phosphrylating), EC 1.2.1.38
   H(+) + N-acetyl-L-gamma-glutamyl phosphate(3-) + NADPH <-> 2-acetamido-5-oxopentanoate + NADP(+) + phosphate  (intracellular)
   Genes: argC [OCU_29460]

19. L-Proline:NADP+ 5-oxidoreductase, EC 1.5.1.2
   2 H(+) + (S)-1-pyrroline-5-carboxylate + NADPH <-> L-proline + NADP(+)  (intracellular)
   Genes: proC [OCU_45180] or OCU_RS31060 [OCU_12360]

20. trans-4-Hydroxy-L-proline:NADP+ 5-oxidoreductase, EC 1.5.1.12, 1.5.1.2
   H(+) + H(+) + NADPH + 1-pyrroline-3-hydroxy-5-carboxylate <-> NADP(+) + trans-4-hydroxy-L-proline zwitterion  (intracellular)
   Genes: proC [OCU_45180]

21. trans-4-Hydroxy-L-proline:NAD+ 5-oxidoreductase, EC 1.5.1.12, 1.5.1.2
   H(+) + H(+) + NADH(2-) + 1-pyrroline-3-hydroxy-5-carboxylate <-> NAD(+) + trans-4-hydroxy-L-proline zwitterion  (intracellular)
   Genes: proC [OCU_45180]

22. trans-4-Hydroxy-L-proline:(acceptor) oxidoreductase, EC 1.5.-.-, 1.5.1.12, 1.5.99.8
   H(+) + FADH2 + 1-pyrroline-3-hydroxy-5-carboxylate <-> trans-4-hydroxy-L-proline zwitterion + FAD  (intracellular)
   Genes: proC [OCU_45180]

23. L-Proline:NAD+ 5-oxidoreductase, EC 1.5.1.2, 1.5.99.8
   H(+) + H(+) + NADH(2-) + (S)-1-pyrroline-5-carboxylate <-> L-proline + NAD(+)  (intracellular)
   Genes: proC [OCU_45180] or OCU_RS31060 [OCU_12360]

24. L-1-Pyrroline-3-hydroxy-5-carboxylate:NAD+ oxidoreductase, EC 1.5.1.-, 1.5.1.12
   2 H2O + NAD(+) + 1-pyrroline-3-hydroxy-5-carboxylate <-> H(+) + NADH(2-) + 4-hydroxy-L-glutamate(1-)  (intracellular)
   Genes: pruA [OCU_12350]

25. L-1-Pyrroline-3-hydroxy-5-carboxylate:NADP+ oxidoreductase, EC 1.5.1.12
   2 H2O + NADP(+) + 1-pyrroline-3-hydroxy-5-carboxylate <-> H(+) + 4-hydroxy-L-glutamate(1-) + NADPH  (intracellular)
   Genes: pruA [OCU_12350]

26. L-erythro-4-Hydroxyglutamate:NAD+ oxidoreductase, EC 1.5.1.12, 1.5.99.8
   H2O + L-4-hydroxyglutamate semialdehyde + NAD(+) <-> 2 H(+) + NADH(2-) + 4-hydroxy-L-glutamate(1-)  (intracellular)
   Genes: pruA [OCU_12350] or OCU_RS31060 [OCU_12360]

27. L-proline:(acceptor) oxidoreductase, EC 1.5.99.8
   H(+) + AH2 + (S)-1-pyrroline-5-carboxylate <-> L-proline + an oxidized electron acceptor  (intracellular)
   Genes: OCU_RS31060 [OCU_12360] or proC [OCU_45180]

28. R00135, EC 3.4.11.5
   H2O + a peptide <-> L-proline + a peptide  (intracellular)
   Genes: OCU_RS28565 [OCU_07230]

29. L-Glutamine amidohydrolase, EC 1.4.1.13, 1.4.7.1, 3.5.1.2, 3.5.1.38, 4.3.3.6, 6.3.5.4, 6.3.5.5
   H2O + L-glutamine zwitterion <-> NH4(+) + L-glutamate  (intracellular)
   Genes: glnA [OCU_22300] or glnA [OCU_22370] or OCU_RS37855 [OCU_26450] or OCU_RS42225 [OCU_35520]

30. L-Arginine iminohydrolase, EC 3.5.3.15, 3.5.3.6
   H2O + L-argininium(1+) <-> NH4(+) + L-citrulline zwitterion  (intracellular)
   Genes: arcA [OCU_09980]

31. L-arginine carboxy-lyase (agmatine-forming), EC 4.1.1.19
   H(+) + L-argininium(1+) <-> CO(2) + agmatinium(2+)  (intracellular)
   Genes: OCU_RS40710 [OCU_32410]

32. ATP:N-acetyl-L-glutamate 5-phosphotransferase, EC 2.7.2.8
   ATP + N-acetyl-L-glutamate(2-) <-> N-acetyl-L-gamma-glutamyl phosphate(3-) + ADP  (intracellular)
   Genes: argB [OCU_29440]

33. S-adenosylmethioninamine:spermidine 3-aminopropyltransferase, EC 2.5.1.16, 2.5.1.22
   H(+) + 5'-S-methyl-5'-thioadenosine + spermine(4+) <-> spermidine(3+) + S-adenosylmethioninaminium  (intracellular)
   Genes: OCU_RS41030 [OCU_33080]

34. S-adenosylmethioninamine:putrescine 3-aminopropyltransferase, EC 2.5.1.16
   H(+) + spermidine(3+) + 5'-S-methyl-5'-thioadenosine <-> putrescine + S-adenosylmethioninaminium  (intracellular)
   Genes: OCU_RS41030 [OCU_33080]

Genes: OCU_RS39270, argH, OCU_RS33695, gltB, OCU_RS25860, glnA, OCU_RS37855, OCU_RS42225, pruA, OCU_RS41030, argF, argJ, OCU_RS41825, argB, argC, proC, OCU_RS31060, OCU_RS28565, OCU_RS32595, OCU_RS34875, OCU_RS42375, OCU_RS40710, proB, OCU_RS33920, OCU_RS30705, OCU_RS43960, arcA

Subsystem: Arginine and proline metabolism